EMBL GEMs Prevotella amnii DSM 23384 JCM 14753: Galactose metabolism
Organism: Prevotella amnii DSM 23384 JCM 14753
3 reactions.
The model file names no subsystems; reactions are grouped by the subsystem or pathway that their identifiers have in BiGG, VMH, KEGG or MetaCyc, so a group may be only a fragment of its pathway.

- Alpha-D-Galactose 1-phosphate + H+ + UTP ⇌ Diphosphate + UDPgalactose in the cytosol. Galactose 1 phosphate uridylyltransferase (EC 2.7.7.64), no gene assigned.
- H2O + Tryptophanyl-beta-D-glucuronide → D-Glucuronate + H+ + L-Tryptophan in the cytosol. Beta-glucuronidase (tryptophanyl), no gene assigned.
- L-Tryptophan + UDP-D-glucuronate ⇌ UDP + Tryptophanyl-beta-D-glucuronide in the cytosol. Glucuronosyltransferase (tryptophanyl), no gene assigned.